182082.4 (emmamglass/PATHGENN): genome-scale metabolic model of Chlamydia pneumoniae TW-183
File 182082.4.sbml in the GitHub repository emmamglass/PATHGENN.

The model has 623 reactions, 686 metabolites and 272 genes. Metabolites by compartment: cytosol 648, extracellular 38.
The model file names no subsystems; reactions are grouped by the subsystem or pathway that their identifiers have in BiGG, VMH, KEGG or MetaCyc, so a group may be only a fragment of its pathway.

Subsystems (reactions, genes):
- Reactions with no subsystem: 69, 36
- Purine metabolism: 53, 31
- Pyrimidine metabolism: 52, 22
- Exchange and demand reactions: 44, 0
- Fatty acid biosynthesis: 40, 9
- Transport: 35, 0
- Glycolysis / Gluconeogenesis: 19, 15
- Porphyrin and chlorophyll metabolism: 16, 17
- Lipopolysaccharide biosynthesis: 11, 11
- Ubiquinone and other terpenoid-quinone biosynthesis: 11, 7
- Phenylalanine, tyrosine and tryptophan biosynthesis: 11, 8
- One carbon pool by folate: 11, 5
- Terpenoid backbone biosynthesis: 10, 9
- Pentose phosphate pathway: 10, 10
- Folate biosynthesis: 9, 4
- Cysteine and methionine metabolism: 9, 6
- Arginine and proline metabolism: 9, 6
- Alanine, aspartate and glutamate metabolism: 9, 4
- Citrate cycle (TCA cycle): 9, 11
- Riboflavin metabolism: 9, 7
- Lysine biosynthesis: 8, 8
- Amino sugar and nucleotide sugar metabolism: 7, 6
- Glycine, serine and threonine metabolism: 7, 8
- Valine, leucine and isoleucine degradation: 6, 3
- Biotin metabolism: 6, 6
- Fructose and mannose metabolism: 6, 7
- Glycerophospholipid metabolism: 6, 8
- Fatty acid elongation: 6, 1
- Nicotinate and nicotinamide metabolism: 6, 4
- Peptidoglycan biosynthesis: 5, 4
- Phenylalanine metabolism: 5, 4
- Thiamine metabolism: 5, 2
- Aminobenzoate degradation: 5, 4
- Toluene degradation: 5, 2
- Pantothenate and CoA biosynthesis: 5, 2
- Selenocompound metabolism: 4, 7
- Sulfur metabolism: 4, 3
- Drug metabolism - other enzymes: 4, 6
- Galactose metabolism: 4, 1
- Chlorocyclohexane and chlorobenzene degradation: 4, 1
- Starch and sucrose metabolism: 3, 4
- Methane metabolism: 3, 3
- Monoterpenoid biosynthesis: 3, 1
- Pyruvate metabolism: 3, 2
- Lipoic acid metabolism: 3, 3
- Chloroalkane and chloroalkene degradation: 3, 1
- Glutathione metabolism: 2, 2
- Glycerolipid metabolism: 2, 1
- Aminoacyl-tRNA biosynthesis: 2, 3
- Carbon fixation in photosynthetic organisms: 2, 2
- Vitamin B6 metabolism: 2, 1
- Benzoate degradation: 2, 1
- D-Glutamine and D-glutamate metabolism: 2, 2
- Nitrogen metabolism: 2, 1
- Phenylpropanoid biosynthesis: 2, 1
- Tryptophan metabolism: 2, 2
- pyruvate fermentation to acetate and lactate I: 1, 4
- glycerol degradation V: 1, 1
- Valine, leucine and isoleucine biosynthesis: 1, 1
- Glyoxylate and dicarboxylate metabolism: 1, 2
- Biosynthesis of ansamycins: 1, 1
- Kdo transfer to lipid IVA III (Chlamydia): 1, 1
- superpathway of cytosolic glycolysis (plants), pyruvate dehydrogenase and TCA cycle: 1, 4
- Limonene and pinene degradation: 1, 1
- Fatty Acid Degradation: 1, 1
- cyanate degradation: 1, 1
- Penicillin and cephalosporin biosynthesis: 1, 1
- enterobacterial common antigen biosynthesis: 1, 1
- Ascorbate and aldarate metabolism: 1, 1
- Caprolactam degradation: 1, 1
- C5-Branched dibasic acid metabolism: 1, 2
- Styrene degradation: 1, 1
- Biosynthesis of unsaturated fatty acids: 1, 1
- molybdenum cofactor biosynthesis: 1, 1
- Sphingolipid metabolism: 1, 1
- Steroid hormone biosynthesis: 1, 1
- superpathway of (Kdo)2-lipid A biosynthesis: 1, 1
- C4 photosynthetic carbon assimilation cycle, NAD-ME type: 1, 0
- 2-deoxy-D-ribose degradation I: 1, 0
- iron reduction and absorption: 1, 0
- Tyrosine metabolism: 1, 0
- anaerobic aromatic compound degradation (Thauera aromatica): 1, 0
- 2'-deoxy-alpha-D-ribose 1-phosphate degradation: 1, 0
- Pentose and glucuronate interconversions: 1, 0
- mixed acid fermentation: 1, 0
- oxygenic photosynthesis: 1, 0
- superpathway of bacteriochlorophyll a biosynthesis: 1, 0

Biomass reaction Biomass Reaction: 0.4 Protein biosynthesis + 0.15 RNA transcription + 0.05 DNA replication + 0.05 Lipid + 0.2 Cofactor Pool + 20 H2O + 20 ATP => Biomass + 20 ADP + 20 Phosphate